AGORA2 Campylobacter coli 67 8: Ubiquinone and other terpenoid-quinone biosynthesis
Organism: Campylobacter coli 67 8
18 reactions.

reaction | equation | compartment | EC | gene rule | PMID
Chorismate pyruvate lyase | chorismate -> 4-hydroxybenzoate + Pyruvate | cytosol | 4.1.3.40 | - | -
Hydroxybenzoate octaprenyltransferase | 4-hydroxybenzoate + all-trans-Octaprenyl diphosphate -> 3-Octaprenyl-4-hydroxybenzoate + Diphosphate | cytosol | 2.5.1.39 | - | -
Octaprenyl-hydroxybenzoate decarboxylase | 3-Octaprenyl-4-hydroxybenzoate + H+ -> 2-Octaprenylphenol + CO2 | cytosol | 4.1.1.- | - | -
2-Octaprenylphenol hydroxylase (anaerobic) | 2-Octaprenylphenol + 2 ATP + 3 H2O + NAD+ -> 2-Octaprenyl-6-hydroxyphenol + 2 ADP + 3 H+ + NADH + 2 phosphate | cytosol | - | - | -
2-octaprenyl-6-hydroxyphenol methylase | 2-Octaprenyl-6-hydroxyphenol + S-Adenosyl-L-methionine -> 2-Octaprenyl-6-methoxyphenol + S-Adenosyl-L-homocysteine + H+ | cytosol | 2.1.1.222, 2.1.1.64 | - | -
2-octaprenyl-6-methoxyphenol hydroxylase (anaerobic) | 2-Octaprenyl-6-methoxyphenol + 2 ATP + 3 H2O + NAD+ -> 2-Octaprenyl-6-methoxy-1,4-benzoquinol + 2 ADP + 3 H+ + NADH + 2 phosphate | cytosol | 1.14.13.- | - | -
2-Octaprenyl-6-methoxy-benzoquinol methylase | 2-Octaprenyl-6-methoxy-1,4-benzoquinol + S-Adenosyl-L-methionine -> 2-Octaprenyl-3-methyl-6-methoxy- 1,4-benzoquinol + S-Adenosyl-L-homocysteine + H+ | cytosol | 2.1.1.201 | - | -
2-Octaprenyl-3-methyl-6-methoxy-1,4-benzoquinol hydroxylase (anaerobic) | 2-Octaprenyl-3-methyl-6-methoxy- 1,4-benzoquinol + 2 ATP + 3 H2O + NAD+ -> 2-Octaprenyl-3-methyl-5-hydroxy-6-methoxy-1,4-benzoquinol + 2 ADP + 3 H+ + NADH + 2 phosphate | cytosol | 1.14.13.- | - | -
3-Dimethylubiquinonol 3-methyltransferase | 2-Octaprenyl-3-methyl-5-hydroxy-6-methoxy-1,4-benzoquinol + S-Adenosyl-L-methionine -> S-Adenosyl-L-homocysteine + H+ + Ubiquinol-8 | cytosol | 2.1.1.64 | - | -
S-adenosylmethione:2-demthylmenaquinone methyltransferase (menaquinone 7), reversed | S-Adenosyl-L-homocysteine + H+ + Menaquinone 7 -> 2-Demethylmenaquinone 7 + S-Adenosyl-L-methionine | cytosol | 2.1.1.163 | - | -
1,4-dihydroxy-2-naphthoate polyprenyltransferase | 2-Demethylmenaquinone 7 + CO2 + NADH + Diphosphate -> 1,4-Dihydroxy-2-naphthoate + all-trans-Heptaprenyl diphosphate + NAD+ | cytosol | 2.5.1.74 | - | -
1,4-dihydroxy-2-naphthoate octaprenyltransferase | 1,4-Dihydroxy-2-naphthoate + H+ + all-trans-Octaprenyl diphosphate -> 2-Demethylmenaquinol 8 + CO2 + Diphosphate | cytosol | 2.5.1.74 | - | -
S-adenosylmethione:2-demthylmenaquinole methyltransferase (menaquinone 8) | 2-Demethylmenaquinol 8 + S-Adenosyl-L-methionine -> S-Adenosyl-L-homocysteine + H+ + Menaquinol 8 | cytosol | 2.1.1.163 | - | -
2 succinyl 6 hydroxy 2 4 cyclohexadiene 1 carboxylate synthase | 2-Oxoglutarate + H+ + Isochorismate <-> 2-Succinyl-6-hydroxy-2,4-cyclohexadiene-1-carboxylate + CO2 + Pyruvate | cytosol | 4.2.99.20, 2.2.1.9 | - | -
O-succinylbenzoate-CoA synthase | 2-Succinyl-6-hydroxy-2,4-cyclohexadiene-1-carboxylate -> H2O + o-Succinylbenzoate | cytosol | 4.2.1.- | - | -
o-succinylbenzoate-CoA ligase | ATP + CoA + o-Succinylbenzoate -> AMP + Diphosphate + O-Succinylbenzoyl-CoA | cytosol | 6.2.1.26 | - | -
naphthoate synthase | O-Succinylbenzoyl-CoA -> CoA + 1,4-Dihydroxy-2-naphthoate | cytosol | 4.1.3.36 | - | -
isochorismate synthase | chorismate <-> Isochorismate | cytosol | 5.4.99.6 | - | -